AGORA2 Enterococcus faecalis S613: Glycerophospholipid metabolism (part 2 of 2)
Organism: Enterococcus faecalis S613
176 reactions and 60 genes.

- Glycerol 3-phosphate + H+ + fa1coa,Iso-C14:0 CoA Isotetradecanoyl-CoA -> 1-isotetradecanoyl-sn-glycerol 3-phosphate (12-methyl-tridecanoyl, iso-C14) + CoA in the cytosol. isotetradecanoyl-glycerol-3-phosphate O-acyltransferase (EC 2.3.1.15), encoded by WP_002360243.1 or (HMPREF9376_RS15540 and HMPREF9376_RS17945). MetaNetX MNXR28664.
- 1-isotetradecanoyl-sn-glycerol 3-phosphate (12-methyl-tridecanoyl, iso-C14) + fa1coa,Iso-C14:0 CoA Isotetradecanoyl-CoA -> CoA + H+ + 1,2-diisotetradecanoyl-sn-glycerol 3-phosphate (12-methyl-tridecanoyl, iso-C14) in the cytosol. isotetradecanoyl-1-acylglycerol-3-phosphate O-acyltransferase (EC 2.3.1.51), encoded by HMPREF9376_RS04730 or WP_002356461.1. MetaNetX MNXR28673.
- CTP + H+ + 1,2-diisotetradecanoyl-sn-glycerol 3-phosphate (12-methyl-tridecanoyl, iso-C14) -> CDP-1,2-diisotetradecanoylglycerol (12-methyl-tridecanoyl, iso-C14) + Diphosphate in the cytosol. isotetradecanoyl-phosphatidate cytidylyltransferase (EC 2.7.7.41), encoded by HMPREF9376_RS05755 or WP_002359680.1. MetaNetX MNXR80503.
- CDP-1,2-diisotetradecanoylglycerol (12-methyl-tridecanoyl, iso-C14) + Glycerol 3-phosphate -> CMP + H+ + Phosphatidylglycerophosphate (12-methyltridecanoyl, iso-C14) in the cytosol. isotetradecanoyl-CDPdiacylglycerolsn-glycerol-3-phosphate 3-phosphatidyltransferase (EC 2.7.8.5), encoded by WP_002365382.1 or HMPREF9376_RS03665. MetaNetX MNXR28718.
- H2O + Phosphatidylglycerophosphate (12-methyltridecanoyl, iso-C14) -> Phosphatidylglycerol (12-methyltridecanoyl, iso-C14) + phosphate in the cytosol. isotetradecanoyl-Phosphatidylglycerophosphate phosphohydrolase (EC 3.1.3.27), encoded by WP_002355457.1. MetaNetX MNXR28724.
- Glycerol 3-phosphate + H+ + fa3coa,Iso-C15:0 CoA Isopentadecanoyl-CoA -> 1-isopentadecanoyl-sn-glycerol 3-phosphate (13-methyl-tetradecanoyl, iso-C15) + CoA in the cytosol. isopentadecanoyl-glycerol-3-phosphate O-acyltransferase (EC 2.3.1.15), encoded by WP_002360243.1 or (HMPREF9376_RS17945 and HMPREF9376_RS15540). MetaNetX MNXR28665.
- 1-isopentadecanoyl-sn-glycerol 3-phosphate (13-methyl-tetradecanoyl, iso-C15) + fa3coa,Iso-C15:0 CoA Isopentadecanoyl-CoA -> CoA + H+ + 1,2-diisopentadecanoyl-sn-glycerol 3-phosphate (13-methyl-tetradecanoyl, iso-C15) in the cytosol. isopentadecanoyl-1-acylglycerol-3-phosphate O-acyltransferase (EC 2.3.1.51), encoded by WP_002356461.1 or HMPREF9376_RS04730. MetaNetX MNXR28674.
- CTP + H+ + 1,2-diisopentadecanoyl-sn-glycerol 3-phosphate (13-methyl-tetradecanoyl, iso-C15) -> CDP-1,2-diisopentadecanoylglycerol (13-methyl-tetradecanoyl, iso-C15) + Diphosphate in the cytosol. isopentadecanoyl-phosphatidate cytidylyltransferase (EC 2.7.7.41), encoded by HMPREF9376_RS05755 or WP_002359680.1. MetaNetX MNXR80504.
- CDP-1,2-diisopentadecanoylglycerol (13-methyl-tetradecanoyl, iso-C15) + Glycerol 3-phosphate -> CMP + H+ + Phosphatidylglycerophosphate (13-methyltetradecanoyl, iso-C15) in the cytosol. isopentadecanoyl-CDPdiacylglycerolsn-glycerol-3-phosphate 3-phosphatidyltransferase (EC 2.7.8.5), encoded by HMPREF9376_RS03665 or WP_002365382.1. MetaNetX MNXR28719.
- H2O + Phosphatidylglycerophosphate (13-methyltetradecanoyl, iso-C15) -> Phosphatidylglycerol (13-methyltetradecanoyl, iso-C15) + phosphate in the cytosol. isopentadecanoyl-Phosphatidylglycerophosphate phosphohydrolase (EC 3.1.3.27), encoded by WP_002355457.1. MetaNetX MNXR28725.
- Glycerol 3-phosphate + H+ + fa6coa,Iso-C16:0 CoA Isohexadecanoyl-CoA -> 1-isohexadecanoyl-sn-glycerol 3-phosphate (14-methyl-pentadecanoyl, iso-C16) + CoA in the cytosol. isohexadecanoyl-glycerol-3-phosphate O-acyltransferase (EC 2.3.1.15), encoded by WP_002360243.1 or (HMPREF9376_RS17945 and HMPREF9376_RS15540). MetaNetX MNXR28667.
- 1-isohexadecanoyl-sn-glycerol 3-phosphate (14-methyl-pentadecanoyl, iso-C16) + fa6coa,Iso-C16:0 CoA Isohexadecanoyl-CoA -> CoA + H+ + 1,2-diisohexadecanoyl-sn-glycerol 3-phosphate (14-methyl-pentadecanoyl, iso-C16) in the cytosol. isohexadecanoyl-1-acylglycerol-3-phosphate O-acyltransferase (EC 2.3.1.51), encoded by WP_002356461.1 or HMPREF9376_RS04730. MetaNetX MNXR28676.
- CTP + H+ + 1,2-diisohexadecanoyl-sn-glycerol 3-phosphate (14-methyl-pentadecanoyl, iso-C16) -> CDP-1,2-diisohexadecanoylglycerol (14-methyl-pentadecanoyl, iso-C16) + Diphosphate in the cytosol. isohexadecanoyl-phosphatidate cytidylyltransferase (EC 2.7.7.41), encoded by WP_002359680.1 or HMPREF9376_RS05755. MetaNetX MNXR80506.
- CDP-1,2-diisohexadecanoylglycerol (14-methyl-pentadecanoyl, iso-C16) + Glycerol 3-phosphate -> CMP + H+ + Phosphatidylglycerophosphate (14-methylpentadecanoyl, iso-C16) in the cytosol. isohexadecanoyl-CDPdiacylglycerolsn-glycerol-3-phosphate 3-phosphatidyltransferase (EC 2.7.8.5), encoded by WP_002365382.1 or HMPREF9376_RS03665. MetaNetX MNXR28721.
- H2O + Phosphatidylglycerophosphate (14-methylpentadecanoyl, iso-C16) -> Phosphatidylglycerol (14-methylpentadecanoyl, iso-C16) + phosphate in the cytosol. isohexadecanoyl-Phosphatidylglycerophosphate phosphohydrolase (EC 3.1.3.27), encoded by WP_002355457.1. MetaNetX MNXR28727.
- Glycerol 3-phosphate + fa11coa, Iso-C17:0 CoA Isoheptadecanoyl-CoA -> 1-isoheptadecanoyl-sn-glycerol 3-phosphate (15-methyl-hexadecanoyl, iso-C17) + CoA in the cytosol. isoheptadecanoyl-glycerol-3-phosphate O-acyltransferase (EC 2.3.1.15), encoded by WP_002360243.1 or (HMPREF9376_RS17945 and HMPREF9376_RS15540). MetaNetX MNXR28662.
- 1-isoheptadecanoyl-sn-glycerol 3-phosphate (15-methyl-hexadecanoyl, iso-C17) + fa11coa, Iso-C17:0 CoA Isoheptadecanoyl-CoA -> CoA + 1,2-diisoheptadecanoyl-sn-glycerol 3-phosphate (15-methyl-hexadecanoyl, iso-C17) in the cytosol. isoheptadecanoyl-1-acylglycerol-3-phosphate O-acyltransferase (EC 2.3.1.51), encoded by WP_002356461.1 or HMPREF9376_RS04730. MetaNetX MNXR28672.
- CTP + H+ + 1,2-diisoheptadecanoyl-sn-glycerol 3-phosphate (15-methyl-hexadecanoyl, iso-C17) -> CDP-1,2-diisoheptadecanoylglycerol (15-methyl-hexadecanoyl, iso-C17) + Diphosphate in the cytosol. isoheptadecanoyl-phosphatidate cytidylyltransferase (EC 2.7.7.41), encoded by WP_002359680.1 or HMPREF9376_RS05755. MetaNetX MNXR80501.
- CDP-1,2-diisoheptadecanoylglycerol (15-methyl-hexadecanoyl, iso-C17) + Glycerol 3-phosphate -> CMP + H+ + Phosphatidylglycerophosphate (15-methyl-hexadecanoyl, iso-C17) in the cytosol. isoheptadecanoyl-CDPdiacylglycerolsn-glycerol-3-phosphate 3-phosphatidyltransferase (EC 2.7.8.5), encoded by HMPREF9376_RS03665 or WP_002365382.1. MetaNetX MNXR28716.
- H2O + Phosphatidylglycerophosphate (15-methyl-hexadecanoyl, iso-C17) -> Phosphatidylglycerol (15-methyl-hexadecanoyl, iso-C17) + phosphate in the cytosol. isoheptadecanoyl-Phosphatidylglycerophosphate phosphohydrolase (EC 3.1.3.27), encoded by WP_002355457.1. MetaNetX MNXR28722.
- CDP-1,2-diisoheptadecanoylglycerol (15-methyl-hexadecanoyl, iso-C17) + L-serine -> CMP + H+ + Phosphatidylserine (15-methyl-hexadecanoyl, iso-C17) in the cytosol. isoheptadecanoyl-CDPdiacylglycerol-serine O-phosphatidyltransferase (EC 2.7.8.8), no gene assigned. MetaNetX MNXR28683.
- H+ + Phosphatidylserine (15-methyl-hexadecanoyl, iso-C17) -> CO2 + Phosphatidylethanolamine (15-methyl-hexadecanoyl, iso-C17) in the cytosol. isoheptadecanoyl-phosphatidylserine decarboxylase (EC 4.1.1.65), no gene assigned. MetaNetX MNXR28689.
- H2O + 1,2-diisoheptadecanoyl-sn-glycerol 3-phosphate (15-methyl-hexadecanoyl, iso-C17) -> 1,2-Diisoheptadecanoyl-sn-glycerol + phosphate in the cytosol. isoheptadecanoyl-phosphatidic acid phosphatase (EC 3.1.3.4), no gene assigned. MetaNetX MNXR28695.
- 1,2-Diisoheptadecanoyl-sn-glycerol + ATP -> ADP + H+ + 1,2-diisoheptadecanoyl-sn-glycerol 3-phosphate (15-methyl-hexadecanoyl, iso-C17) in the cytosol. isoheptadecanoyl-Diacylglycerol kinase (EC 2.7.1.107), encoded by WP_002390359.1 or WP_002368875.1 or WP_002356498.1 or HMPREF9376_RS07270 or WP_002355572.1. MetaNetX MNXR28710.
- CTP + Glycerol 3-phosphate + H+ -> CDPglycerol + Diphosphate in the cytosol. glycerol-3-phosphate cytidylyltransferase (EC 2.7.7.39), no gene assigned. MetaNetX MNXR99874.
- Glycerol 3-phosphate + NAD+ <-> Dihydroxyacetone phosphate + H+ + NADH in the cytosol. Glycerol-3-Phosphate Dehydrogenase (NAD) (EC 1.1.1.94), encoded by HMPREF9376_RS14655 or HMPREF9376_RS14655. MetaNetX MNXR2438.
- Dihydroxyacetone phosphate + H2O -> glycerone + phosphate in the cytosol. Alkaline Phosphatase (EC 3.1.3.1), encoded by WP_002390425.1 or WP_002368348.1 or HMPREF9376_RS12810. MetaNetX MNXR662.
- Glycerol 3-phosphate + NADP+ -> Dihydroxyacetone phosphate + H+ + NADPH in the cytosol. glycerol-3-phosphate dehydrogenase (NADP) (EC 1.1.1.94), encoded by HMPREF9376_RS14655 or HMPREF9376_RS14655. Rhea 11099; KEGG R00844; MetaNetX MNXR99877.
- Glycerol 3-phosphate + O2 -> Dihydroxyacetone phosphate + Hydrogen peroxide in the cytosol. glycerol 3 phosphate oxidase (EC 1.1.3.21), encoded by WP_002369200.1 or HMPREF9376_RS11775. MetaNetX MNXR14674.
- Glycerophosphodiester + H2O <-> Glycerol 3-phosphate + H+ + alcohol in the cytosol. Glycerophosphodiester glycerophosphohydrolase, encoded by WP_002368955.1.
- N-Acyl-L-amino acid + H2O <-> R total + H+ + L-2-Amino acid in the cytosol. N-Acyl-L-amino-acid amidohydrolase, encoded by WP_002368474.1.
- CTP + D-Fructose 6-phosphate <-> CDP + D-Fructose 1,6-bisphosphate + H+ in the cytosol. CTP:D-fructose-6-phosphate 1-phosphotransferase, encoded by HMPREF9376_RS16670.
- 1,2-Diacyl-sn-glycerol (didodecanoyl, n-C12:0) + ATP -> ADP + H+ + 1,2-didodecanoyl-sn-glycerol 3-phosphate in the cytosol. diacylglycerol kinase (n-C12:0) (EC 2.7.1.107), encoded by HMPREF9376_RS07270 or WP_002368875.1 or WP_002356498.1 or WP_002390359.1 or WP_002355572.1. MetaNetX MNXR94179.
- 1,2-Diacyl-sn-glycerol (ditetradecanoyl, n-C14:0) + ATP -> ADP + H+ + 1,2-ditetradecanoyl-sn-glycerol 3-phosphate in the cytosol. diacylglycerol kinase (n-C14:0) (EC 2.7.1.107), encoded by WP_002390359.1 or WP_002356498.1 or WP_002368875.1 or HMPREF9376_RS07270 or WP_002355572.1. MetaNetX MNXR94180.
- 1,2-Diacyl-sn-glycerol (ditetradec-7-enoyl, n-C14:1) + ATP -> ADP + H+ + 1,2-ditetradec-7-enoyl-sn-glycerol 3-phosphate in the cytosol. diacylglycerol kinase (n-C14:1) (EC 2.7.1.107), encoded by WP_002355572.1 or HMPREF9376_RS07270 or WP_002356498.1 or WP_002368875.1 or WP_002390359.1. MetaNetX MNXR94181.
- 1,2-Diacyl-sn-glycerol (dihexadecanoyl, n-C16:0) + ATP -> ADP + H+ + 1,2-dihexadecanoyl-sn-glycerol 3-phosphate in the cytosol. diacylglycerol kinase (n-C16:0) (EC 2.7.1.107), encoded by WP_002368875.1 or WP_002356498.1 or HMPREF9376_RS07270 or WP_002390359.1 or WP_002355572.1. MetaNetX MNXR82117.
- 1,2-Diacyl-sn-glycerol (dihexadec-9-enoyl, n-C16:1) + ATP -> ADP + H+ + 1,2-dihexadec-9-enoyl-sn-glycerol 3-phosphate in the cytosol. diacylglycerol kinase (n-C16:1) (EC 2.7.1.107), encoded by WP_002355572.1 or WP_002390359.1 or HMPREF9376_RS07270 or WP_002368875.1 or WP_002356498.1. MetaNetX MNXR94182.
- 1,2-Diacyl-sn-glycerol (dioctadec-11-enoyl, n-C18:1) + ATP -> ADP + H+ + 1,2-dioctadec-11-enoyl-sn-glycerol 3-phosphate in the cytosol. diacylglycerol kinase (n-C18:1) (EC 2.7.1.107), encoded by WP_002355572.1 or HMPREF9376_RS07270 or WP_002368875.1 or WP_002356498.1 or WP_002390359.1. MetaNetX MNXR94184.
- (2-Aminoethyl)phosphonate + CTP + H+ -> CMP-2-aminoethylphosphonate + Diphosphate in the cytosol. Ethanolamine-Phosphate Cytidylyltransferase (EC 2.7.7.14), encoded by HMPREF9376_RS06485.
- Glycerol 1,2-cyclic phosphate + H2O <-> DL-Glyceryl 1-phosphate in the cytosol. Glycerol 1,2-cyclic phosphate 2-glycerophosphohydrolase, encoded by WP_002368955.1.
- sn-Glycero-3-phosphocholine + H2O -> Choline + Glycerol 3-phosphate + H+ in the cytosol. Glycerophosphodiester Phosphodiesterase (Glycerophosphocholine) (EC 3.1.4.2, 3.1.4.46), encoded by (HMPREF9376_RS15855 or HMPREF9376_RS04035 or HMPREF9376_RS07505 or WP_002368056.1 or HMPREF9376_RS12130 or WP_002362094.1 or WP_002369211.1) or WP_002368955.1. Rhea 16064; KEGG R01030; MetaNetX MNXR100410.
- Choline + NADP+ <-> betaine aldehyde + H+ + NADPH in the cytosol. Choline dehydrogenase (NADP), encoded by WP_002369360.1 or HMPREF9376_RS15020 or HMPREF9376_RS14010 or HMPREF9376_RS17915 or WP_002360997.1.
- ATP + Choline -> ADP + choline phosphate(1-) + H+ in the cytosol. Choline Kinase (EC 2.7.1.32), encoded by WP_002368154.1 or HMPREF9376_RS13990. Rhea 12840; KEGG R01021; MetaNetX MNXR96702.
- 1,2-Dianteisopentadecanoyl-sn-glycerol + ATP -> ADP + H+ + 1,2-dianteisopentadecanoyl-sn-glycerol 3-phosphate (12-methyl-tetradecanoyl, anteiso-C15) in the cytosol. anteisopentadecanoyl-Diacylglycerol kinase (EC 2.7.1.107), encoded by WP_002368875.1 or WP_002356498.1 or HMPREF9376_RS07270 or WP_002390359.1 or WP_002355572.1. MetaNetX MNXR28714.
- 1,2-Diisohexadecanoyl-sn-glycerol + ATP -> ADP + H+ + 1,2-diisohexadecanoyl-sn-glycerol 3-phosphate (14-methyl-pentadecanoyl, iso-C16) in the cytosol. isohexadecanoyl-Diacylglycerol kinase (EC 2.7.1.107), encoded by WP_002355572.1 or WP_002390359.1 or HMPREF9376_RS07270 or WP_002356498.1 or WP_002368875.1. MetaNetX MNXR28715.
- 1,2-Diisopentadecanoyl-sn-glycerol + ATP -> ADP + H+ + 1,2-diisopentadecanoyl-sn-glycerol 3-phosphate (13-methyl-tetradecanoyl, iso-C15) in the cytosol. isopentadecanoyl-Diacylglycerol kinase (EC 2.7.1.107), encoded by WP_002355572.1 or WP_002368875.1 or WP_002356498.1 or HMPREF9376_RS07270 or WP_002390359.1. MetaNetX MNXR28713.
- 1,2-Diisotetradecanoyl-sn-glycerol + ATP -> ADP + H+ + 1,2-diisotetradecanoyl-sn-glycerol 3-phosphate (12-methyl-tridecanoyl, iso-C14) in the cytosol. isotetradecanoyl-Diacylglycerol kinase (EC 2.7.1.107), encoded by WP_002390359.1 or WP_002356498.1 or WP_002368875.1 or HMPREF9376_RS07270 or WP_002355572.1. MetaNetX MNXR28712.
- 2-Acyl-Sn-Glycero-3-Phosphocholine <-> lysophosphatidylcholine in the cytosol. Lysolecithin 2,3-acylmutase, encoded by HMPREF9376_RS11480 or WP_002356936.1 or HMPREF9376_RS16335 or HMPREF9376_RS07330.
- 1-Acyl-sn-glycero-3-phosphoethanolamine (n-C12:0) + H2O -> laurate + sn-Glycero-3-phosphoethanolamine + H+ in the cytosol. Lysophospholipase L1 (2-acylglycerophosphoethanolamine, n-C12:0) (EC 3.1.1.5), encoded by HMPREF9376_RS13295. MetaNetX MNXR94194.
- sn-Glycero-3-phosphoethanolamine + H2O -> Ethanolamine + Glycerol 3-phosphate + H+ in the cytosol. Glycerophosphodiester phosphodiesterase (Glycerophosphoethanolamine) (EC 3.1.4.46), encoded by (HMPREF9376_RS07505 or HMPREF9376_RS04035 or HMPREF9376_RS15855 or HMPREF9376_RS12130 or WP_002368056.1 or WP_002369211.1 or WP_002362094.1) or WP_002368955.1. MetaNetX MNXR2803.
- 1-Acyl-sn-glycero-3-phosphoethanolamine (n-C14:0) + H2O -> sn-Glycero-3-phosphoethanolamine + H+ + tetradecanoate (n-C14:0) in the cytosol. Lysophospholipase L1 (2-acylglycerophosphoethanolamine, n-C14:0) (EC 3.1.1.5), encoded by HMPREF9376_RS13295. MetaNetX MNXR3277.
- 1-Acyl-sn-glycero-3-phosphoethanolamine (n-C14:1) + H2O -> sn-Glycero-3-phosphoethanolamine + H+ + tetradecenoate (n-C14:1) in the cytosol. Lysophospholipase L1 (2-acylglycerophosphoethanolamine, n-C14:1) (EC 3.1.1.5), encoded by HMPREF9376_RS13295. MetaNetX MNXR94195.
- 1-Acyl-sn-glycero-3-phosphoethanolamine (n-C16:0) + H2O -> sn-Glycero-3-phosphoethanolamine + H+ + Hexadecanoate (n-C16:0) in the cytosol. Lysophospholipase L1 (2-acylglycerophosphoethanolamine, n-C16:0) (EC 3.1.1.5), encoded by HMPREF9376_RS13295. MetaNetX MNXR3279.
- 1-Acyl-sn-glycero-3-phosphoethanolamine (n-C16:1) + H2O -> sn-Glycero-3-phosphoethanolamine + H+ + Hexadecenoate (n-C16:1) in the cytosol. Lysophospholipase L1 (2-acylglycerophosphoethanolamine, n-C16:1) (EC 3.1.1.5), encoded by HMPREF9376_RS13295. MetaNetX MNXR94196.
- 1-Acyl-sn-glycero-3-phosphoethanolamine (n-C18:0) + H2O -> sn-Glycero-3-phosphoethanolamine + H+ + octadecanoate (n-C18:0) in the cytosol. Lysophospholipase L1 (2-acylglycerophosphoethanolamine, n-C18:0) (EC 3.1.1.5), encoded by HMPREF9376_RS13295. MetaNetX MNXR80382.
- 1-Acyl-sn-glycero-3-phosphoethanolamine (n-C18:1) + H2O -> sn-Glycero-3-phosphoethanolamine + H+ + octadecenoate (n-C18:1) in the cytosol. Lysophospholipase L1 (2-acylglycerophosphoethanolamine, n-C18:1) (EC 3.1.1.5), encoded by HMPREF9376_RS13295. MetaNetX MNXR80383.
- 1-Acyl-sn-glycero-3-phosphoglycerol (n-C12:0) + H2O -> laurate + Glycerophosphoglycerol + H+ in the cytosol. Lysophospholipase L1 (2-acylglycerophosphoglycerol, n-C12:0) (EC 3.1.1.5), encoded by HMPREF9376_RS13295. MetaNetX MNXR94197.
- Glycerophosphoglycerol + H2O -> Glycerol 3-phosphate + Glycerol + H+ in the cytosol. Glycerophosphodiester phosphodiesterase (Glycerophosphoglycerol) (EC 3.1.4.46), encoded by HMPREF9376_RS04035 or HMPREF9376_RS07505 or HMPREF9376_RS15855 or HMPREF9376_RS12130 or WP_002368056.1 or WP_002369211.1 or WP_002362094.1. MetaNetX MNXR69183.
- 1-Acyl-sn-glycero-3-phosphoglycerol (n-C14:0) + H2O -> Glycerophosphoglycerol + H+ + tetradecanoate (n-C14:0) in the cytosol. Lysophospholipase L1 (2-acylglycerophosphoglycerol, n-C14:0) (EC 3.1.1.5), encoded by HMPREF9376_RS13295. MetaNetX MNXR94198.
- 1-Acyl-sn-glycero-3-phosphoglycerol (n-C14:1) + H2O -> Glycerophosphoglycerol + H+ + tetradecenoate (n-C14:1) in the cytosol. Lysophospholipase L1 (2-acylglycerophosphoglycerol, n-C14:1) (EC 3.1.1.5), encoded by HMPREF9376_RS13295. MetaNetX MNXR94199.
- 1-Acyl-sn-glycero-3-phosphoglycerol (n-C16:0) + H2O -> Glycerophosphoglycerol + H+ + Hexadecanoate (n-C16:0) in the cytosol. Lysophospholipase L1 (2-acylglycerophosphoglycerol, n-C16:0) (EC 3.1.1.5), encoded by HMPREF9376_RS13295. MetaNetX MNXR94200.
- 1-Acyl-sn-glycero-3-phosphoglycerol (n-C16:1) + H2O -> Glycerophosphoglycerol + H+ + Hexadecenoate (n-C16:1) in the cytosol. Lysophospholipase L1 (2-acylglycerophosphoglycerol, n-C16:1) (EC 3.1.1.5), encoded by HMPREF9376_RS13295. MetaNetX MNXR94201.
- 1-Acyl-sn-glycero-3-phosphoglycerol (n-C18:0) + H2O -> Glycerophosphoglycerol + H+ + octadecanoate (n-C18:0) in the cytosol. Lysophospholipase L1 (2-acylglycerophosphoglycerol, n-C18:0) (EC 3.1.1.5), encoded by HMPREF9376_RS13295. MetaNetX MNXR94202.
- 1-Acyl-sn-glycero-3-phosphoglycerol (n-C18:1) + H2O -> Glycerophosphoglycerol + H+ + octadecenoate (n-C18:1) in the cytosol. Lysophospholipase L1 (2-acylglycerophosphoglycerol, n-C18:1) (EC 3.1.1.5), encoded by HMPREF9376_RS13295. MetaNetX MNXR69346.
- 2-dodecanoyl-sn-glycerol 3-phosphate + H2O -> laurate + Glycerol 3-phosphate + 2 H+ in the cytosol. Lysophospholipase L2 (2-acylglycerophosphotidate, n-C12:0) (EC 3.1.1.5), encoded by HMPREF9376_RS13295. MetaNetX MNXR69347.
- 2-tetradecanoyl-sn-glycerol 3-phosphate + H2O -> Glycerol 3-phosphate + 2 H+ + tetradecanoate (n-C14:0) in the cytosol. Lysophospholipase L2 (2-acylglycerophosphotidate, n-C14:0) (EC 3.1.1.5), encoded by HMPREF9376_RS13295. MetaNetX MNXR69348.
- 2-tetradec-7-enoyl-sn-glycerol 3-phosphate + H2O -> Glycerol 3-phosphate + 2 H+ + tetradecenoate (n-C14:1) in the cytosol. Lysophospholipase L2 (2-acylglycerophosphotidate, n-C14:1) (EC 3.1.1.5), encoded by HMPREF9376_RS13295. MetaNetX MNXR69349.
- 2-hexadecanoyl-sn-glycerol 3-phosphate + H2O -> Glycerol 3-phosphate + 2 H+ + Hexadecanoate (n-C16:0) in the cytosol. Lysophospholipase L2 (2-acylglycerophosphotidate, n-C16:0) (EC 3.1.1.5), encoded by HMPREF9376_RS13295. MetaNetX MNXR83224.
- 2-hexadec-9-enoyl-sn-glycerol 3-phosphate + H2O -> Glycerol 3-phosphate + 2 H+ + Hexadecenoate (n-C16:1) in the cytosol. Lysophospholipase L2 (2-acylglycerophosphotidate, n-C16:1) (EC 3.1.1.5), encoded by HMPREF9376_RS13295. MetaNetX MNXR80385.
- 2-octadecanoyl-sn-glycerol 3-phosphate + H2O -> Glycerol 3-phosphate + 2 H+ + octadecanoate (n-C18:0) in the cytosol. Lysophospholipase L2 (2-acylglycerophosphotidate, n-C18:0) (EC 3.1.1.5), encoded by HMPREF9376_RS13295. MetaNetX MNXR83225.
- 2-octadec-11-enoyl-sn-glycerol 3-phosphate + H2O -> Glycerol 3-phosphate + 2 H+ + octadecenoate (n-C18:1) in the cytosol. Lysophospholipase L2 (2-acylglycerophosphotidate, n-C18:1) (EC 3.1.1.5), encoded by HMPREF9376_RS13295. MetaNetX MNXR69352.
- 2-Acyl-sn-glycero-3-phosphoethanolamine (n-C12:0) + H2O -> laurate + sn-Glycero-3-phosphoethanolamine + H+ in the cytosol. Lysophospholipase L2 (2-acylglycerophosphoethanolamine, n-C12:0) (EC 3.1.1.5), encoded by HMPREF9376_RS13295. MetaNetX MNXR94217.
- 2-Acyl-sn-glycero-3-phosphoethanolamine (n-C14:0) + H2O -> sn-Glycero-3-phosphoethanolamine + H+ + tetradecanoate (n-C14:0) in the cytosol. Lysophospholipase L2 (2-acylglycerophosphoethanolamine, n-C14:0) (EC 3.1.1.5), encoded by HMPREF9376_RS13295. MetaNetX MNXR3312.
- 2-Acyl-sn-glycero-3-phosphoethanolamine (n-C14:1) + H2O -> sn-Glycero-3-phosphoethanolamine + H+ + tetradecenoate (n-C14:1) in the cytosol. Lysophospholipase L2 (2-acylglycerophosphoethanolamine, n-C14:1) (EC 3.1.1.5), encoded by HMPREF9376_RS13295. MetaNetX MNXR94218.
- 2-Acyl-sn-glycero-3-phosphoethanolamine (n-C16:0) + H2O -> sn-Glycero-3-phosphoethanolamine + H+ + Hexadecanoate (n-C16:0) in the cytosol. Lysophospholipase L2 (2-acylglycerophosphoethanolamine, n-C16:0) (EC 3.1.1.5), encoded by HMPREF9376_RS13295. MetaNetX MNXR69370.
- 2-Acyl-sn-glycero-3-phosphoethanolamine (n-C16:1) + H2O -> sn-Glycero-3-phosphoethanolamine + H+ + Hexadecenoate (n-C16:1) in the cytosol. Lysophospholipase L2 (2-acylglycerophosphoethanolamine, n-C16:1) (EC 3.1.1.5), encoded by HMPREF9376_RS13295. MetaNetX MNXR94219.
- 2-Acyl-sn-glycero-3-phosphoethanolamine (n-C18:0) + H2O -> sn-Glycero-3-phosphoethanolamine + H+ + octadecanoate (n-C18:0) in the cytosol. Lysophospholipase L2 (2-acylglycerophosphoethanolamine, n-C18:0) (EC 3.1.1.5), encoded by HMPREF9376_RS13295. MetaNetX MNXR69371.
- 2-Acyl-sn-glycero-3-phosphoethanolamine (n-C18:1) + H2O -> sn-Glycero-3-phosphoethanolamine + H+ + octadecenoate (n-C18:1) in the cytosol. Lysophospholipase L2 (2-acylglycerophosphoethanolamine, n-C18:1) (EC 3.1.1.5), encoded by HMPREF9376_RS13295. MetaNetX MNXR94220.
- 2-Acyl-sn-glycero-3-phosphoglycerol (n-C12:0) + H2O -> laurate + Glycerophosphoglycerol + H+ in the cytosol. Lysophospholipase L2 (2-acylglycerophosphoglycerol, n-C12:0) (EC 3.1.1.5), encoded by HMPREF9376_RS13295. MetaNetX MNXR94221.
- 2-Acyl-sn-glycero-3-phosphoglycerol (n-C14:0) + H2O -> Glycerophosphoglycerol + H+ + tetradecanoate (n-C14:0) in the cytosol. Lysophospholipase L2 (2-acylglycerophosphoglycerol, n-C14:0) (EC 3.1.1.5), encoded by HMPREF9376_RS13295. MetaNetX MNXR94222.
- 2-Acyl-sn-glycero-3-phosphoglycerol (n-C14:1) + H2O -> Glycerophosphoglycerol + H+ + tetradecenoate (n-C14:1) in the cytosol. Lysophospholipase L2 (2-acylglycerophosphoglycerol, n-C14:1) (EC 3.1.1.5), encoded by HMPREF9376_RS13295. MetaNetX MNXR94223.
- 2-Acyl-sn-glycero-3-phosphoglycerol (n-C16:0) + H2O -> Glycerophosphoglycerol + H+ + Hexadecanoate (n-C16:0) in the cytosol. Lysophospholipase L2 (2-acylglycerophosphoglycerol, n-C16:0) (EC 3.1.1.5), encoded by HMPREF9376_RS13295. MetaNetX MNXR94224.
- 2-Acyl-sn-glycero-3-phosphoglycerol (n-C16:1) + H2O -> Glycerophosphoglycerol + H+ + Hexadecenoate (n-C16:1) in the cytosol. Lysophospholipase L2 (2-acylglycerophosphoglycerol, n-C16:1) (EC 3.1.1.5), encoded by HMPREF9376_RS13295. MetaNetX MNXR94225.
- 2-Acyl-sn-glycero-3-phosphoglycerol (n-C18:0) + H2O -> Glycerophosphoglycerol + H+ + octadecanoate (n-C18:0) in the cytosol. Lysophospholipase L2 (2-acylglycerophosphoglycerol, n-C18:0) (EC 3.1.1.5), encoded by HMPREF9376_RS13295. MetaNetX MNXR94226.
- 2-Acyl-sn-glycero-3-phosphoglycerol (n-C18:1) + H2O -> Glycerophosphoglycerol + H+ + octadecenoate (n-C18:1) in the cytosol. Lysophospholipase L2 (2-acylglycerophosphoglycerol, n-C18:1) (EC 3.1.1.5), encoded by HMPREF9376_RS13295. MetaNetX MNXR94227.
- N-methylethanolaminium phosphate(1-) + CTP + H+ <-> CDP-N-methylethanolamine + Diphosphate in the cytosol. CTP:N-methylethanolamine-phosphate cytidylyltransferase, encoded by WP_002369100.1 or WP_002378508.1 or HMPREF9376_RS04075.
- CTP + O-phosphonatoethanaminium(1-) + H+ -> CDP-ethanolamine(1-) + Diphosphate in the cytosol. Phosphoethanolamine Cytidyltransferase (EC 2.7.7.14), encoded by HMPREF9376_RS06485. Rhea 24595; KEGG R02038; MetaNetX MNXR102498.
- 1-alkyl 2-acylglycerol + CDP-ethanolamine(1-) + H+ -> 1-alkyl 2-acylglycerol 3-phosphoethanolamine + CMP + H2O in the cytosol. Alkyl Acylglycerol Phosphoethanolamine Transferase, encoded by WP_002368238.1 or HMPREF9376_RS09905.